TBhypo3180_SEED_model (celawson87/reverseEcology), a genome-scale metabolic model of an organism or community that the file does not name: subsystems with one or two reactions
The model file names no subsystems; reactions are grouped by the subsystem or pathway that their identifiers have in BiGG, VMH, KEGG or MetaCyc, so a group may be only a fragment of its pathway.

Lysine degradation
- H+ + Crotonyl-CoA + NADH => NAD + Butyryl-CoA in the cytosol_0. Butanoyl-CoA:(acceptor) 2,3-oxidoreductase (EC 1.3.99.2), encoded by TBhypo3180_CDS_333 or TBhypo3180_CDS_126 or TBhypo3180_CDS_306 or TBhypo3180_CDS_374 or TBhypo3180_CDS_950 or TBhypo3180_CDS_865.
- 2-Oxo-6-aminocaproate => delta1-Piperideine-2-carboxylate + H+ + H2O in the cytosol_0. 6-Amino-2-oxohexanoate cyclation, encoded by unknown gene.

Phenylalanine metabolism
- H+ + L-Phenylalanine => Phenethylamine + CO2 in the cytosol_0. L-Phenylalanine carboxy-lyase (EC 4.1.1.53), encoded by TBhypo3180_CDS_924.
- NAD + (3S)-3-Hydroxyadipyl-CoA <=> H+ + NADH + 3-Oxoadipyl-CoA in the cytosol_0. (S)-3-hydroxyacyl-CoA:NAD+ oxidoreductase (EC 1.1.1.35), encoded by unknown gene and (TBhypo3180_CDS_212 or TBhypo3180_CDS_273).

Glycerophospholipid metabolism
- H2O + Glycerophosphoethanolamine => Aminoethanol + Glycerol-3-phosphate in the cytosol_0. sn-Glycero-3-phosphoethanolamine glycerophosphohydrolase (EC 3.1.4.2), encoded by TBhypo3180_CDS_1058 or TBhypo3180_CDS_726.
- Glycerophosphocholine + H2O => Glycerol-3-phosphate + Choline in the cytosol_0. sn-Glycero-3-phosphocholine glycerophosphohydrolase (EC 3.1.4.2), encoded by TBhypo3180_CDS_1058 or TBhypo3180_CDS_726.

Methane metabolism
- D-fructose-1,6-bisphosphate <=> Glyceraldehyde3-phosphate + Glycerone-phosphate in the cytosol_0. D-Fructose-1,6-bisphosphate D-glyceraldehyde-3-phosphate-lyase (EC 4.1.2.13), encoded by TBhypo3180_CDS_795.
- H2O + D-fructose-1,6-bisphosphate => H+ + D-fructose-6-phosphate + Phosphate in the cytosol_0. D-Fructose-1,6-bisphosphate 1-phosphohydrolase (EC 3.1.3.11), encoded by TBhypo3180_CDS_1124.

D-Glutamine and D-glutamate metabolism
- UDP-MurNAc + ATP + L-Alanine => UDP-N-acetylmuramoyl-L-alanine + H+ + Phosphate + ADP in the cytosol_0. UDP-N-acetylmuramate:L-alanine ligase (ADP-forming) (EC 6.3.2.8), encoded by TBhypo3180_CDS_158.
- UDP-N-acetylmuramoyl-L-alanine + D-Glutamate + ATP => H+ + Phosphate + UDP-N-acetylmuramoyl-L-alanyl-D-glutamate + ADP in the cytosol_0. UDP-N-acetylmuramoyl-L-alanine:D-glutamate ligase(ADP-forming) (EC 6.3.2.9), encoded by TBhypo3180_CDS_114.

superpathway of chorismate metabolism
- H2O + GTP => H+ + 7,8-Dihydroneopterin 3'-triphosphate + Formate in the cytosol_0. GTP 7,8-8,9-dihydrolase (EC 3.5.4.16), encoded by TBhypo3180_CDS_107.

D-Alanine metabolism
- L-Alanine <=> D-Alanine in the cytosol_0. L-Alanine racemase (EC 5.1.1.1), encoded by TBhypo3180_CDS_1092.

Cysteine and methionine metabolism
- 5-Methyltetrahydrofolate + Homocysteine <=> L-Methionine + Tetrahydrofolate in the cytosol_0. 5-Methyltetrahydrofolate:L-homocysteine S-methyltransferase (EC 2.1.1.14), encoded by TBhypo3180_CDS_363.
- trdox + L-Methionine + H2O <=> L-Methionine S-oxide + trdrd in the cytosol_0. L-methionine:oxidized-thioredoxin S-oxidoreductase (EC 1.8.4.13), encoded by TBhypo3180_CDS_174.

Riboflavin metabolism
- ATP + Riboflavin <=> FMN + ADP in the cytosol_0. ATP:riboflavin 5'-phosphotransferase (EC 2.7.1.26), encoded by TBhypo3180_CDS_1168 and TBhypo3180_CDS_1168.
- ATP + FMN => FAD + PPi in the cytosol_0. ATP:FMN adenylyltransferase (EC 2.7.7.2), encoded by TBhypo3180_CDS_1168 and TBhypo3180_CDS_1168.

Starch and sucrose metabolism
- H2O + CELB => 2 D-Glucose in the cytosol_0. 1,4-beta-D-Glucan glucohydrolase (EC 3.2.1.21), encoded by TBhypo3180_CDS_401.
- H2O + CELB => 2 beta-D-Glucose in the cytosol_0. beta-D-Glucoside glucohydrolase (EC 3.2.1.21), encoded by TBhypo3180_CDS_401.

Ubiquinone and other terpenoid-quinone biosynthesis
- Succinylbenzoate + H+ + ATP + CoA => AMP + Succinylbenzoyl-CoA + PPi in the cytosol_0. O-Succinylbenzoate:CoA ligase (AMP-forming) (EC 6.2.1.26), encoded by TBhypo3180_CDS_139.

Glutathione metabolism
- H2O + Cys-Gly <=> L-Cysteine + Glycine in the cytosol_0. membrane alanyl aminopeptidase (EC 3.4.13.3), encoded by TBhypo3180_CDS_721.

superpathway of phospholipid biosynthesis I (bacteria)
- Glycerol-3-phosphate + strcoa => 1-octadecanoyl-sn-glycerol 3-phosphate + CoA in the cytosol_0. stearoyl-glycerol-3-phosphate O-acyltransferase (EC 2.3.1.15), encoded by unknown gene and TBhypo3180_CDS_909.

Carbon fixation in photosynthetic organisms
- Glyceraldehyde3-phosphate + D-fructose-6-phosphate <=> D-Erythrose4-phosphate + D-Xylulose5-phosphate in the cytosol_0. D-Fructose 6-phosphate:D-glyceraldehyde-3-phosphate glycolaldehyde (EC 2.2.1.1), encoded by TBhypo3180_CDS_577 or TBhypo3180_CDS_578.
- Sedoheptulose 1,7-bisphosphate <=> D-Erythrose4-phosphate + Glycerone-phosphate in the cytosol_0. Sedoheptulose 1,7-bisphosphate D-glyceraldehyde-3-phosphate-lyase (EC 4.1.2.13), encoded by TBhypo3180_CDS_795.

Tyrosine metabolism
- H+ + L-Tyrosine => Tyramine + CO2 in the cytosol_0. L-Tyrosine carboxy-lyase (EC 4.1.1.28), encoded by TBhypo3180_CDS_924.

Sulfur metabolism
- 3-phosphoadenylylsulfate + trdrd => trdox + Adenosine 3-5-bisphosphate + Sulfite in the cytosol_0. adenosine 3',5'-bisphosphate,sulfite:oxidized-thioredoxin oxidoreductase (EC 1.8.4.8), encoded by TBhypo3180_CDS_1117 and TBhypo3180_CDS_1117.

Glycerolipid metabolism
- ATP + Glycerol <=> Glycerol-3-phosphate + ADP in the cytosol_0. ATP:glycerol 3-phosphotransferase (EC 2.7.1.30), encoded by TBhypo3180_CDS_835 or TBhypo3180_CDS_303.
- H2O + NAD + D-Glyceraldehyde => 2 H+ + NADH + Glycerate in the cytosol_0. D-Glyceraldehyde:NAD+ oxidoreductase (EC 1.2.1.3), encoded by TBhypo3180_CDS_763 or TBhypo3180_CDS_762 or TBhypo3180_CDS_554.

aerobic respiration I (cytochrome c)
- H+ + Ubiquinone-8 + NADH => Ubiquinol-8 + NAD in the cytosol_0. NADH dehydrogenase (ubiquinone-8 ) (EC 1.6.5.3), encoded by TBhypo3180_CDS_899.
- Succinate + Ubiquinone-8 <=> Ubiquinol-8 + Fumarate in the cytosol_0. succinate dehydrogenase (irreversible) (EC 1.3.99.1), encoded by (TBhypo3180_CDS_1157 and TBhypo3180_CDS_1156) or TBhypo3180_CDS_1156.

Glyoxylate and dicarboxylate metabolism
- 2 H2O2 => 2 H2O + O2 in the cytosol_0. hydrogen-peroxide:hydrogen-peroxide oxidoreductase (EC 1.11.1.6), encoded by TBhypo3180_CDS_465.
- 10-Formyltetrahydrofolate + H2O => H+ + Tetrahydrofolate + Formate in the cytosol_0. 10-Formyltetrahydrofolate amidohydrolase (EC 3.5.1.10), encoded by TBhypo3180_CDS_213.

Pyruvate metabolism
- L-Lactate + 2 Cytochrome c3+ <=> 2 H+ + Pyruvate + 2 Cytochrome c2+ in the cytosol_0. (S)-Lactate:ferricytochrome-c 2-oxidoreductase (EC 1.1.2.3), encoded by TBhypo3180_CDS_1028.

Nitrogen metabolism
- H+ + H2CO3 <=> H2O + CO2 in the cytosol_0. Carbonic acid hydro-lyase (EC 4.2.1.1), encoded by TBhypo3180_CDS_832.
- 2 H+ + Carbamate <=> NH3 + CO2 in the cytosol_0. carbamate hydro-lyase (EC 4.2.1.104), encoded by unknown gene.

superpathway of histidine, purine, and pyrimidine biosynthesis
- Ubiquinone-8 + S-Dihydroorotate => Ubiquinol-8 + Orotate in the cytosol_0. dihydoorotic acid dehydrogenase (quinone8) (EC 1.3.3.1), encoded by unknown gene and TBhypo3180_CDS_1087.

Benzoate degradation
- (S)-3-Hydroxybutyryl-CoA + NADP <=> H+ + Acetoacetyl-CoA + NADPH in the cytosol_0. (S)-3-Hydroxybutanoyl-CoA:NADP+ oxidoreductase (EC 1.1.1.157), encoded by TBhypo3180_CDS_212 or TBhypo3180_CDS_273.

Galactose metabolism
- UDP-glucose <=> UDP-galactose in the cytosol_0. UDPglucose 4-epimerase (EC 5.1.3.2), encoded by TBhypo3180_CDS_885.

Biotin metabolism
- S-Adenosyl-L-methionine + 8-Amino-7-oxononanoate <=> S-Adenosyl-4-methylthio-2-oxobutanoate + 7-8-Diaminononanoate in the cytosol_0. S-Adenosyl-L-methionine:8-amino-7-oxononanoate aminotransferase (EC 2.6.1.62), encoded by TBhypo3180_CDS_406.

enterobacterial common antigen biosynthesis
- UDP-N-acetylglucosamine + Undecaprenylphosphate <=> UMP + Undecaprenyl diphospho N-acetyl-glucosamine in the cytosol_0. UDP-N-acetylglucosamine:undecaprenylphosphate N-acetylglucosamine -1-phosphate transferase (EC 2.7.8.33), encoded by TBhypo3180_CDS_205.

rubber biosynthesis
- Isopentenyldiphosphate + Farnesyldiphosphate => PPi + trans,trans,cis-Geranylgeranyl diphosphate in the cytosol_0. Farnesyl diphosphate:Isopentenyl diphosphate farnesyl transferase (EC 2.5.1.-), encoded by TBhypo3180_CDS_776.

Carbon fixation pathways in prokaryotes
- FADH2 + Fumarate => Succinate + FAD in the cytosol_0. Succinate:(acceptor) oxidoreductase (EC 1.3.99.1), encoded by TBhypo3180_CDS_1157 and unknown gene and TBhypo3180_CDS_1156.

(aminomethyl)phosphonate degradation
- H2O + PPi => 2 H+ + 2 Phosphate in the cytosol_0. Pyrophosphate phosphohydrolase (EC 3.6.1.1), encoded by TBhypo3180_CDS_977.

aminopropanol phosphate biosynthesis II
- L-2-Amino-acetoacetate + H+ => Aminoacetone + CO2 in the cytosol_0. L-2-amino-3-oxobutanoate decarboxylation (spontaneous), encoded by unknown gene.

Tropane, piperidine and pyridine alkaloid biosynthesis
- 2-Aminoadipate 6-semialdehyde => delta1-Piperideine-6-L-carboxylate + H+ + H2O in the cytosol_0. 2-Aminoadipate 6-semialdehyde (EC 1.4.1.18), encoded by unknown gene.